Fatty acid synthesis in Proteus penneri ATCC 35198
Subsystem of AGORA 1.03 Proteus penneri ATCC 35198, a genome-scale metabolic model of Proteus penneri ATCC 35198. It holds 134 reactions and 18 genes.

1. enoyl-[acyl-carrier-protein] reductase (NADH) (n-C10:0), EC 2.3.1.-
   H+ + NADH + trans-Dec-2-enoyl-[acyl-carrier protein] => Decanoyl-ACP (n-C10:0ACP) + NAD+  (cytosol)
   Genes: g.1703.peg.3820

2. 3-oxoacyl-[acyl-carrier-protein] synthase (n-C12:0), EC 2.3.1.86
   Decanoyl-ACP (n-C10:0ACP) + H+ + Malonyl-[acyl-carrier protein] => 3-Oxododecanoyl-[acyl-carrier protein] + acyl carrier protein + CO2  (cytosol)
   Genes: (g.1703.peg.3012 and g.1703.peg.3544) or g.1703.peg.3491

3. 3-oxoacyl-[acyl-carrier-protein] reductase (n-C12:0), EC 1.1.1.100, 2.3.1.-, 2.3.1.85
   3-Oxododecanoyl-[acyl-carrier protein] + H+ + NADPH <=> (R)-3-Hydroxydodecanoyl-[acyl-carrier protein] + NADP+  (cytosol)
   Genes: g.1703.peg.3738 or g.1703.peg.899

4. acyl-[acyl-carrier-protein] synthetase  (n-C12:0), EC 6.2.1.
   acyl carrier protein + ATP + laurate => AMP + Dodecanoyl-ACP (n-C12:0ACP) + Diphosphate  (cytosol)

5. 3-oxoacyl-[acyl-carrier-protein] synthase (n-C14:0), EC 2.3.1.86
   Dodecanoyl-ACP (n-C12:0ACP) + H+ + Malonyl-[acyl-carrier protein] => 3-Oxotetradecanoyl-[acyl-carrier protein] + acyl carrier protein + CO2  (cytosol)
   Genes: (g.1703.peg.3012 and g.1703.peg.3544) or g.1703.peg.3491

6. 3-oxoacyl-[acyl-carrier-protein] reductase (n-C14:0), EC 1.1.1.100, 2.3.1.-, 2.3.1.85
   3-Oxotetradecanoyl-[acyl-carrier protein] + H+ + NADPH <=> (R)-3-Hydroxytetradecanoyl-[acyl-carrier protein] + NADP+  (cytosol)
   Genes: g.1703.peg.899 or g.1703.peg.3738

7. Fatty-acyl-ACP synthase (n-C14:0ACP), reversed
   acyl carrier protein + CO2 + H2O + Myristoyl-ACP (n-C14:0ACP) + 2 NADP+ => Dodecanoyl-ACP (n-C12:0ACP) + 3 H+ + Malonyl-[acyl-carrier protein] + 2 NADPH  (cytosol)
   Genes: unknown gene

8. 3-oxoacyl-[acyl-carrier-protein] synthase (n-C10:0), EC 2.3.1.86
   H+ + Malonyl-[acyl-carrier protein] + Octanoyl-ACP (n-C8:0ACP) => 3-Oxodecanoyl-[acyl-carrier protein] + acyl carrier protein + CO2  (cytosol)
   Genes: (g.1703.peg.3012 and g.1703.peg.3544) or g.1703.peg.3491

9. 3-oxoacyl-[acyl-carrier-protein] reductase (n-C10:0), EC 1.1.1.100, 2.3.1.-, 2.3.1.85
   3-Oxodecanoyl-[acyl-carrier protein] + H+ + NADPH <=> (R)-3-Hydroxydecanoyl-[acyl-carrier protein] + NADP+  (cytosol)
   Genes: g.1703.peg.899 or g.1703.peg.3738

10. 10-methyl-undecanoyl-ACPmalonyl-[acyl-carrier-protein] C-acyltransferase (decarboxylating)
   10-methyl-undecanoyl-ACP + H+ + Malonyl-[acyl-carrier protein] => 12-methyl-3-oxo-tridecanoyl-ACP + acyl carrier protein + CO2  (cytosol)
   Genes: g.1703.peg.3544 and g.1703.peg.3012

11. 12-methyl-3-oxo-tridecanoyl-ACPNADP+ oxidoreductase
   12-methyl-3-oxo-tridecanoyl-ACP + H+ + NADPH <=> 12-methyl-3-hydroxy-tridecanoyl-ACP + NADP+  (cytosol)
   Genes: g.1703.peg.3738 or g.1703.peg.899

12. 10-methyl-dodecanoyl-ACPmalonyl-[acyl-carrier-protein] C-acyltransferase (decarboxylating)
   10-methyl-dodecanoyl-ACP + H+ + Malonyl-[acyl-carrier protein] => 12-methyl-3-oxo-tetra-decanoyl-ACP + acyl carrier protein + CO2  (cytosol)
   Genes: g.1703.peg.3544 and g.1703.peg.3012

13. 12-methyl-3-oxo-tetra-decanoyl-ACPNADP+ oxidoreductase
   12-methyl-3-oxo-tetra-decanoyl-ACP + H+ + NADPH <=> 12-methyl-3-hydroxy-tetra-decanoyl-ACP + NADP+  (cytosol)
   Genes: g.1703.peg.3738 or g.1703.peg.899

14. 12-methyl-3-hydroxy-tetra-decanoyl-ACP hydro-lyase
   12-methyl-3-hydroxy-tetra-decanoyl-ACP => 12-methyl-trans-tetra-dec-2-enoyl-ACP + H2O  (cytosol)
   Genes: unknown gene

15. 12-methyl-trans-tetra-dec-2-enoyl-ACPNAD+ oxidoreductase (A-specific)
   12-methyl-trans-tetra-dec-2-enoyl-ACP + H+ + NADH => 12-methyl-tetra-decanoyl-ACP + NAD+  (cytosol)
   Genes: g.1703.peg.3820

16. 12-methyl-tetra-decanoyl-ACPmalonyl-[acyl-carrier-protein] C-acyltransferase (decarboxylating)
   12-methyl-tetra-decanoyl-ACP + H+ + Malonyl-[acyl-carrier protein] => 14-methyl-3-oxo-hexa-decanoyl-ACP + acyl carrier protein + CO2  (cytosol)
   Genes: g.1703.peg.3544 and g.1703.peg.3012

17. 14-methyl-3-oxo-hexa-decanoyl-ACPNADP+ oxidoreductase
   14-methyl-3-oxo-hexa-decanoyl-ACP + H+ + NADPH <=> 14-methyl-3-hydroxy-hexa-decanoyl-ACP + NADP+  (cytosol)
   Genes: g.1703.peg.3738 or g.1703.peg.899

18. 14-methyl-3-hydroxy-hexa-decanoyl-ACP hydro-lyase
   14-methyl-3-hydroxy-hexa-decanoyl-ACP => 14-methyl-trans-hexa-dec-2-enoyl-ACP + H2O  (cytosol)
   Genes: unknown gene

19. 14-methyl-trans-hexa-dec-2-enoyl-ACPNAD+ oxidoreductase (A-specific)
   14-methyl-trans-hexa-dec-2-enoyl-ACP + H+ + NADH => 14-methyl-hexa-decanoyl-ACP + NAD+  (cytosol)
   Genes: g.1703.peg.3820

20. 11-methyl-dodecanoyl-ACPmalonyl-[acyl-carrier-protein] C-acyltransferase (decarboxylating)
   11-methyl-dodecanoyl-ACP + H+ + Malonyl-[acyl-carrier protein] => 13-methyl-3-oxo-tetra-decanoyl-ACP + acyl carrier protein + CO2  (cytosol)
   Genes: g.1703.peg.3012 and g.1703.peg.3544

21. 13-methyl-3-oxo-tetra-decanoyl-ACPNADP+ oxidoreductase
   13-methyl-3-oxo-tetra-decanoyl-ACP + H+ + NADPH <=> 13-methyl-3-hydroxy-tetra-decanoyl-ACP + NADP+  (cytosol)
   Genes: g.1703.peg.3738 or g.1703.peg.899

22. 13-methyl-3-hydroxy-tetra-decanoyl-ACP hydro-lyase
   13-methyl-3-hydroxy-tetra-decanoyl-ACP => 13-methyl-trans-tetra-dec-2-enoyl-ACP + H2O  (cytosol)
   Genes: unknown gene

23. 13-methyl-trans-tetra-dec-2-enoyl-ACPNAD+ oxidoreductase (A-specific)
   13-methyl-trans-tetra-dec-2-enoyl-ACP + H+ + NADH => 13-methyl-tetra-decanoyl-ACP + NAD+  (cytosol)
   Genes: g.1703.peg.3820

24. 13-methyl-tetra-decanoyl-ACPmalonyl-[acyl-carrier-protein] C-acyltransferase (decarboxylating)
   13-methyl-tetra-decanoyl-ACP + H+ + Malonyl-[acyl-carrier protein] => 15-methyl-3-oxo-hexa-decanoyl-ACP + acyl carrier protein + CO2  (cytosol)
   Genes: g.1703.peg.3544 and g.1703.peg.3012

25. 15-methyl-3-oxo-hexa-decanoyl-ACPNADP+ oxidoreductase
   15-methyl-3-oxo-hexa-decanoyl-ACP + H+ + NADPH <=> 15-methyl-3-hydroxy-hexa-decanoyl-ACP + NADP+  (cytosol)
   Genes: g.1703.peg.3738 or g.1703.peg.899

26. 15-methyl-3-hydroxy-hexa-decanoyl-ACP hydro-lyase
   15-methyl-3-hydroxy-hexa-decanoyl-ACP => 15-methyl-trans-hexa-dec-2-enoyl-ACP + H2O  (cytosol)
   Genes: unknown gene

27. 15-methyl-trans-hexa-dec-2-enoyl-ACPNAD+ oxidoreductase (A-specific)
   15-methyl-trans-hexa-dec-2-enoyl-ACP + H+ + NADH => 15-methyl-hexa-decanoyl-ACP + NAD+  (cytosol)
   Genes: g.1703.peg.3820

28. 3-oxoacyl-[acyl-carrier-protein] synthase (n-C12:1), EC 2.3.1.41
   cis-dec-3-enoyl-[acyl-carrier protein] (n-C10:1) + H+ + Malonyl-[acyl-carrier protein] => 3-oxo-cis-dodec-5-enoyl-[acyl-carrier protein] + acyl carrier protein + CO2  (cytosol)

29. 12-methyl-tridecanoyl-ACPmalonyl-[acyl-carrier-protein] C-acyltransferase (decarboxylating)
   12-methyl-tridecanoyl-ACP + H+ + Malonyl-[acyl-carrier protein] => 14-methyl-3-oxo-pentadecanoyl-ACP + acyl carrier protein + CO2  (cytosol)
   Genes: g.1703.peg.3544 and g.1703.peg.3012

30. 14-methyl-3-oxo-pentadecanoyl-ACPNADP+ oxidoreductase
   14-methyl-3-oxo-pentadecanoyl-ACP + H+ + NADPH <=> 14-methyl-3-hydroxy-pentadecanoyl-ACP + NADP+  (cytosol)
   Genes: g.1703.peg.899 or g.1703.peg.3738

31. 3-oxoacyl-[acyl-carrier-protein] synthase (n-C14:1), EC 2.3.1.41
   cis-dodec-5-enoyl-[acyl-carrier protein] (n-C12:1) + H+ + Malonyl-[acyl-carrier protein] => 3-oxo-cis-myristol-7-eoyl-[acyl-carrier protein] + acyl carrier protein + CO2  (cytosol)

32. 3-oxoacyl-[acyl-carrier-protein] synthase (n-C16:0), EC 2.3.1.86
   H+ + Malonyl-[acyl-carrier protein] + Myristoyl-ACP (n-C14:0ACP) => 3-Oxohexadecanoyl-[acyl-carrier protein] + acyl carrier protein + CO2  (cytosol)
   Genes: (g.1703.peg.3544 and g.1703.peg.3012) or g.1703.peg.3491

33. 3-oxoacyl-[acyl-carrier-protein] reductase (n-C16:0), EC 1.1.1.100, 2.3.1.-, 2.3.1.85
   3-Oxohexadecanoyl-[acyl-carrier protein] + H+ + NADPH <=> R-3-hydroxypalmitoyl-[acyl-carrier protein] + NADP+  (cytosol)
   Genes: g.1703.peg.899 or g.1703.peg.3738

34. 3-oxoacyl-[acyl-carrier-protein] synthase (n-C16:1), EC 2.3.1.41
   H+ + Malonyl-[acyl-carrier protein] + cis-tetradec-7-enoyl-[acyl-carrier protein] (n-C14:1) => 3-oxo-cis-palm-9-eoyl-[acyl-carrier protein] + acyl carrier protein + CO2  (cytosol)

35. 3-oxoacyl-[acyl-carrier-protein] synthase (n-C18:0), EC 2.3.1.41
   H+ + Malonyl-[acyl-carrier protein] + Palmitoyl-ACP (n-C16:0ACP) => 3-Oxooctadecanoyl-[acyl-carrier protein] + acyl carrier protein + CO2  (cytosol)
   Genes: g.1703.peg.3544 and g.1703.peg.3012

36. 3-oxoacyl-[acyl-carrier-protein] reductase (n-C18:0), EC 1.1.1.100
   3-Oxooctadecanoyl-[acyl-carrier protein] + H+ + NADPH <=> (R)-3-Hydroxyoctadecanoyl-[acyl-carrier protein] + NADP+  (cytosol)
   Genes: g.1703.peg.899 or g.1703.peg.3738

37. 3-oxoacyl-[acyl-carrier-protein] synthase (n-C18:1), EC 2.3.1.179
   H+ + cis-hexadec-9-enoyl-[acyl-carrier protein] (n-C16:1) + Malonyl-[acyl-carrier protein] => 3-oxo-cis-vacc-11-enoyl-[acyl-carrier protein] + acyl carrier protein + CO2  (cytosol)

38. 2-methylpropionyl-ACPmalonyl-[acyl-carrier-protein] C-acyltransferase (decarboxylating)
   2-methylpropionyl-ACP,isobutyryl-ACP + H+ + Malonyl-[acyl-carrier protein] => 4-methyl-3-oxo-pentanoyl-ACP + acyl carrier protein + CO2  (cytosol)
   Genes: g.1703.peg.3544 and g.1703.peg.3012

39. 4-methyl-3-oxo-pentanoyl-ACPNADP+ oxidoreductase
   4-methyl-3-oxo-pentanoyl-ACP + H+ + NADPH <=> 4-methyl-3-hydroxy-pentanoyl-ACP + NADP+  (cytosol)
   Genes: g.1703.peg.899 or g.1703.peg.3738

40. 3-methylbutanoyl-ACPmalonyl-[acyl-carrier-protein] C-acyltransferase (decarboxylating)
   3-methylbutanoyl-ACP,isovaleryl-ACP + H+ + Malonyl-[acyl-carrier protein] => 5-methyl-3-oxo-hexanoyl-ACP + acyl carrier protein + CO2  (cytosol)
   Genes: g.1703.peg.3544 and g.1703.peg.3012

41. 5-methyl-3-oxo-hexanoyl-ACPNADP+ oxidoreductase
   5-methyl-3-oxo-hexanoyl-ACP + H+ + NADPH <=> 5-methyl-3-hydroxy-hexanoyl-ACP + NADP+  (cytosol)
   Genes: g.1703.peg.899 or g.1703.peg.3738

42. 5-methyl-3-hydroxy-hexanoyl-ACP hydro-lyase
   5-methyl-3-hydroxy-hexanoyl-ACP => 5-methyl-trans-hex-2-enoyl-ACP + H2O  (cytosol)
   Genes: unknown gene

43. 5-methyl-trans-hex-2-enoyl-ACPNAD+ oxidoreductase (A-specific)
   5-methyl-trans-hex-2-enoyl-ACP + H+ + NADH => 5-methyl-hexanoyl-ACP + NAD+  (cytosol)
   Genes: g.1703.peg.3820

44. 5-methyl-hexanoyl-ACPmalonyl-[acyl-carrier-protein] C-acyltransferase (decarboxylating)
   5-methyl-hexanoyl-ACP + H+ + Malonyl-[acyl-carrier protein] => 7-methyl-3-oxo-octanoyl-ACP + acyl carrier protein + CO2  (cytosol)
   Genes: g.1703.peg.3544 and g.1703.peg.3012

45. 7-methyl-3-oxo-octanoyl-ACPNADP+ oxidoreductase
   7-methyl-3-oxo-octanoyl-ACP + H+ + NADPH <=> 7-methyl-3-hydroxy-octanoyl-ACP + NADP+  (cytosol)
   Genes: g.1703.peg.899 or g.1703.peg.3738

46. 7-methyl-3-hydroxy-octanoyl-ACP hydro-lyase
   7-methyl-3-hydroxy-octanoyl-ACP => 7-methyl-trans-oct-2-enoyl-ACP + H2O  (cytosol)
   Genes: unknown gene

47. 7-methyl-trans-oct-2-enoyl-ACPNAD+ oxidoreductase (A-specific)
   7-methyl-trans-oct-2-enoyl-ACP + H+ + NADH => 7-methyl-octanoyl-ACP + NAD+  (cytosol)
   Genes: g.1703.peg.3820

48. 7-methyl-octanoyl-ACPmalonyl-[acyl-carrier-protein] C-acyltransferase (decarboxylating)
   7-methyl-octanoyl-ACP + H+ + Malonyl-[acyl-carrier protein] => 9-methyl-3-oxo-decanoyl-ACP + acyl carrier protein + CO2  (cytosol)
   Genes: g.1703.peg.3544 and g.1703.peg.3012

49. 9-methyl-3-oxo-decanoyl-ACPNADP+ oxidoreductase
   9-methyl-3-oxo-decanoyl-ACP + H+ + NADPH <=> 9-methyl-3-hydroxy-decanoyl-ACP + NADP+  (cytosol)
   Genes: g.1703.peg.899 or g.1703.peg.3738

50. 9-methyl-3-hydroxy-decanoyl-ACP hydro-lyase
   9-methyl-3-hydroxy-decanoyl-ACP => 9-methyl-trans-dec-2-enoyl-ACP + H2O  (cytosol)
   Genes: unknown gene

51. 9-methyl-trans-dec-2-enoyl-ACPNAD+ oxidoreductase (A-specific)
   9-methyl-trans-dec-2-enoyl-ACP + H+ + NADH => 9-methyl-decanoyl-ACP + NAD+  (cytosol)
   Genes: g.1703.peg.3820

52. 9-methyl-decanoyl-ACPmalonyl-[acyl-carrier-protein] C-acyltransferase (decarboxylating)
   9-methyl-decanoyl-ACP + H+ + Malonyl-[acyl-carrier protein] => 11-methyl-3-oxo-dodecanoyl-ACP + acyl carrier protein + CO2  (cytosol)
   Genes: g.1703.peg.3544 and g.1703.peg.3012

53. 11-methyl-3-oxo-dodecanoyl-ACPNADP+ oxidoreductase
   11-methyl-3-oxo-dodecanoyl-ACP + H+ + NADPH <=> 11-methyl-3-hydroxy-dodecanoyl-ACP + NADP+  (cytosol)
   Genes: g.1703.peg.899 or g.1703.peg.3738

54. 11-methyl-3-hydroxy-dodecanoyl-ACP hydro-lyase
   11-methyl-3-hydroxy-dodecanoyl-ACP => 11-methyl-trans-dodec-2-enoyl-ACP + H2O  (cytosol)
   Genes: unknown gene

55. 11-methyl-trans-dodec-2-enoyl-ACPNAD+ oxidoreductase (A-specific)
   11-methyl-trans-dodec-2-enoyl-ACP + H+ + NADH => 11-methyl-dodecanoyl-ACP + NAD+  (cytosol)
   Genes: g.1703.peg.3820

56. 4-methyl-3-oxo-hexanoyl-ACPmalonyl-[acyl-carrier-protein] C-acyltransferase (decarboxylating)
   2-methylbutanoyl-ACP,2-methylbutyryl-ACP + H+ + Malonyl-[acyl-carrier protein] => 4-methyl-3-oxo-hexanoyl-ACP + acyl carrier protein + CO2  (cytosol)
   Genes: g.1703.peg.3012 and g.1703.peg.3544

57. 4-methyl-3-oxo-hexanoyl-ACPNADP+ oxidoreductase
   4-methyl-3-oxo-hexanoyl-ACP + H+ + NADPH <=> 4-methyl-3-hydroxy-hexanoyl-ACP + NADP+  (cytosol)
   Genes: g.1703.peg.899 or g.1703.peg.3738

58. 4-methyl-3-hydroxy-hexanoyl-ACP hydro-lyase
   4-methyl-3-hydroxy-hexanoyl-ACP => 4-methyl-trans-hex-2-enoyl-ACP + H2O  (cytosol)
   Genes: unknown gene

59. 4-methyl-trans-hex-2-enoyl-ACPNAD+ oxidoreductase (A-specific)
   4-methyl-trans-hex-2-enoyl-ACP + H+ + NADH => 4-methyl-hexanoyl-ACP + NAD+  (cytosol)
   Genes: g.1703.peg.3820

60. 4-methyl-hexanoyl-ACPmalonyl-[acyl-carrier-protein] C-acyltransferase (decarboxylating)
   4-methyl-hexanoyl-ACP + H+ + Malonyl-[acyl-carrier protein] => 6-methyl-3-oxo-octanoyl-ACP + acyl carrier protein + CO2  (cytosol)
   Genes: g.1703.peg.3012 and g.1703.peg.3544

61. 6-methyl-3-oxo-octanoyl-ACPNADP+ oxidoreductase
   6-methyl-3-oxo-octanoyl-ACP + H+ + NADPH <=> 6-methyl-3-hydroxy-octanoyl-ACP + NADP+  (cytosol)
   Genes: g.1703.peg.899 or g.1703.peg.3738

62. 6-methyl-3-hydroxy-octanoyl-ACP hydro-lyase
   6-methyl-3-hydroxy-octanoyl-ACP => 6-methyl-trans-oct-2-enoyl-ACP + H2O  (cytosol)
   Genes: unknown gene

63. 6-methyl-trans-oct-2-enoyl-ACPNAD+ oxidoreductase (A-specific)
   6-methyl-trans-oct-2-enoyl-ACP + H+ + NADH => 6-methyl-octanoyl-ACP + NAD+  (cytosol)
   Genes: g.1703.peg.3820

64. 6-methyl-octanoyl-ACPmalonyl-[acyl-carrier-protein] C-acyltransferase (decarboxylating)
   6-methyl-octanoyl-ACP + H+ + Malonyl-[acyl-carrier protein] => 8-methyl-3-oxo-decanoyl-ACP + acyl carrier protein + CO2  (cytosol)
   Genes: g.1703.peg.3012 and g.1703.peg.3544

65. 8-methyl-3-oxo-decanoyl-ACPNADP+ oxidoreductase
   8-methyl-3-oxo-decanoyl-ACP + H+ + NADPH <=> 8-methyl-3-hydroxy-decanoyl-ACP + NADP+  (cytosol)
   Genes: g.1703.peg.3738 or g.1703.peg.899

66. 8-methyl-3-hydroxy-decanoyl-ACP hydro-lyase
   8-methyl-3-hydroxy-decanoyl-ACP => 8-methyl-trans-dec-2-enoyl-ACP + H2O  (cytosol)
   Genes: unknown gene

67. 8-methyl-trans-dec-2-enoyl-ACPNAD+ oxidoreductase (A-specific)
   8-methyl-trans-dec-2-enoyl-ACP + H+ + NADH => 8-methyl-decanoyl-ACP + NAD+  (cytosol)
   Genes: g.1703.peg.3820

68. 8-methyl-decanoyl-ACPmalonyl-[acyl-carrier-protein] C-acyltransferase (decarboxylating)
   8-methyl-decanoyl-ACP + H+ + Malonyl-[acyl-carrier protein] => 10-methyl-3-oxo-dodecanoyl-ACP + acyl carrier protein + CO2  (cytosol)
   Genes: g.1703.peg.3544 and g.1703.peg.3012

69. 10-methyl-3-oxo-dodecanoyl-ACPNADP+ oxidoreductase
   10-methyl-3-oxo-dodecanoyl-ACP + H+ + NADPH <=> 10-methyl-3-hydroxy-dodecanoyl-ACP + NADP+  (cytosol)
   Genes: g.1703.peg.3738 or g.1703.peg.899

70. 10-methyl-3-hydroxy-dodecanoyl-ACP hydro-lyase
   10-methyl-3-hydroxy-dodecanoyl-ACP => 10-methyl-trans-dodec-2-enoyl-ACP + H2O  (cytosol)
   Genes: unknown gene

71. 10-methyl-trans-dodec-2-enoyl-ACPNAD+ oxidoreductase (A-specific)
   10-methyl-trans-dodec-2-enoyl-ACP + H+ + NADH => 10-methyl-dodecanoyl-ACP + NAD+  (cytosol)
   Genes: g.1703.peg.3820

72. 4-methyl-pentanoyl-ACPmalonyl-[acyl-carrier-protein] C-acyltransferase (decarboxylating)
   4-methyl-pentanoyl-ACP + H+ + Malonyl-[acyl-carrier protein] => 6-methyl-3-oxo-heptanoyl-ACP + acyl carrier protein + CO2  (cytosol)
   Genes: g.1703.peg.3544 and g.1703.peg.3012

73. 6-methyl-3-oxo-heptanoyl-ACPNADP+ oxidoreductase
   6-methyl-3-oxo-heptanoyl-ACP + H+ + NADPH <=> 6-methyl-3-hydroxy-heptanoyl-ACP + NADP+  (cytosol)
   Genes: g.1703.peg.3738 or g.1703.peg.899

74. 3-oxoacyl-[acyl-carrier-protein] synthase (n-C6:0), EC 2.3.1.86
   Butyryl-ACP (n-C4:0ACP) + H+ + Malonyl-[acyl-carrier protein] => 3-Oxohexanoyl-[acyl-carrier protein] + acyl carrier protein + CO2  (cytosol)
   Genes: (g.1703.peg.3012 and g.1703.peg.3544) or g.1703.peg.3491

75. 3-oxoacyl-[acyl-carrier-protein] reductase (n-C6:0), EC 1.1.1.100, 2.3.1.-, 2.3.1.85
   3-Oxohexanoyl-[acyl-carrier protein] + H+ + NADPH <=> (R)-3-Hydroxyhexanoyl-[acyl-carrier protein] + NADP+  (cytosol)
   Genes: g.1703.peg.899 or g.1703.peg.3738

76. 6-methyl-heptanoyl-ACPmalonyl-[acyl-carrier-protein] C-acyltransferase (decarboxylating)
   6-methyl-heptanoyl-ACP + H+ + Malonyl-[acyl-carrier protein] => 8-methyl-3-oxo-nonanoyl-ACP + acyl carrier protein + CO2  (cytosol)
   Genes: g.1703.peg.3544 and g.1703.peg.3012

77. 8-methyl-3-oxo-nonanoyl-ACPNADP+ oxidoreductase
   8-methyl-3-oxo-nonanoyl-ACP + H+ + NADPH <=> 8-methyl-3-hydroxy-nonanoyl-ACP + NADP+  (cytosol)
   Genes: g.1703.peg.3738 or g.1703.peg.899

78. 3-oxoacyl-[acyl-carrier-protein] synthase (n-C8:0), EC 2.3.1.86
   H+ + Hexanoyl-ACP (n-C6:0ACP) + Malonyl-[acyl-carrier protein] => 3-Oxooctanoyl-[acyl-carrier protein] + acyl carrier protein + CO2  (cytosol)
   Genes: (g.1703.peg.3012 and g.1703.peg.3544) or g.1703.peg.3491

79. 3-oxoacyl-[acyl-carrier-protein] reductase (n-C8:0), EC 1.1.1.100, 2.3.1.-, 2.3.1.85
   3-Oxooctanoyl-[acyl-carrier protein] + H+ + NADPH <=> (R)-3-Hydroxyoctanoyl-[acyl-carrier protein] + NADP+  (cytosol)
   Genes: g.1703.peg.3738 or g.1703.peg.899

80. 8-methyl-nonanoyl-ACPmalonyl-[acyl-carrier-protein] C-acyltransferase (decarboxylating)
   8-methyl-nonanoyl-ACP + H+ + Malonyl-[acyl-carrier protein] => 10-methyl-3-oxo-undecanoyl-ACP + acyl carrier protein + CO2  (cytosol)
   Genes: g.1703.peg.3012 and g.1703.peg.3544

81. 10-methyl-3-oxo-undecanoyl-ACPNADP+ oxidoreductase
   10-methyl-3-oxo-undecanoyl-ACP + H+ + NADPH <=> 10-methyl-3-hydroxy-undecanoyl-ACP + NADP+  (cytosol)
   Genes: g.1703.peg.899 or g.1703.peg.3738

82. beta-ketoacyl-ACP synthase, EC 2.3.1.-, 2.3.1.179, 2.3.1.180
   Acetyl-ACP + H+ + Malonyl-[acyl-carrier protein] => acyl carrier protein + Acetoacetyl-ACP + CO2  (cytosol)
   Genes: (g.1703.peg.3544 and g.1703.peg.3012) or g.1703.peg.3491

83. 3-oxoacyl-[acyl-carrier-protein] reductase (n-C4:0), EC 1.1.1.100
   Acetoacetyl-ACP + H+ + NADPH <=> (3R)-3-Hydroxyacyl-[acyl-carrier protein] + NADP+  (cytosol)
   Genes: g.1703.peg.899 or g.1703.peg.3738

84. 3-hydroxy-palmetoyl-ACP synthesis
   2 H+ + Malonyl-[acyl-carrier protein] + Myristoyl-ACP (n-C14:0ACP) + NADPH => R-3-hydroxypalmitoyl-[acyl-carrier protein] + acyl carrier protein + CO2 + NADP+  (cytosol)

85. 10-methyl-trans-undec-2-enoyl-ACPNAD+ oxidoreductase (A-specific)
   10-methyl-trans-undec-2-enoyl-ACP + H+ + NADH => 10-methyl-undecanoyl-ACP + NAD+  (cytosol)
   Genes: g.1703.peg.3820

86. enoyl-[acyl-carrier-protein] reductase (NADH) (n-C12:0), EC 2.3.1.-
   H+ + NADH + trans-Dodec-2-enoyl-[acyl-carrier protein] => Dodecanoyl-ACP (n-C12:0ACP) + NAD+  (cytosol)
   Genes: g.1703.peg.3820

87. enoyl-[acyl-carrier-protein] reductase (NADH) (n-C12:1), EC 1.3.1.9
   H+ + NADH + trans-3-cis-5-dodecenoyl-[acyl-carrier protein] => cis-dodec-5-enoyl-[acyl-carrier protein] (n-C12:1) + NAD+  (cytosol)

88. 12-methyl-trans-tridec-2-enoyl-ACPNAD+ oxidoreductase (A-specific)
   12-methyl-trans-tridec-2-enoyl-ACP + H+ + NADH => 12-methyl-tridecanoyl-ACP + NAD+  (cytosol)
   Genes: g.1703.peg.3820

89. enoyl-[acyl-carrier-protein] reductase (NADH) (n-C14:0), EC 2.3.1.-
   H+ + NADH + trans-Tetradec-2-enoyl-[acyl-carrier protein] => Myristoyl-ACP (n-C14:0ACP) + NAD+  (cytosol)
   Genes: g.1703.peg.3820

90. enoyl-[acyl-carrier-protein] reductase (NADH) (n-C14:1), EC 1.3.1.9
   H+ + NADH + trans-3-cis-7-myristoleoyl-[acyl-carrier protein] => NAD+ + cis-tetradec-7-enoyl-[acyl-carrier protein] (n-C14:1)  (cytosol)

91. 14-methyl-trans-pentadec-2-enoyl-ACPNAD+ oxidoreductase (A-specific)
   14-methyl-trans-pentadec-2-enoyl-ACP + H+ + NADH => 14-methyl-pentadecanoyl-ACP + NAD+  (cytosol)
   Genes: g.1703.peg.3820

92. enoyl-[acyl-carrier-protein] reductase (NADH) (n-C16:0), EC 1.3.1.9
   H+ + NADH + trans-Hexadec-2-enoyl-[acyl-carrier protein] => NAD+ + Palmitoyl-ACP (n-C16:0ACP)  (cytosol)
   Genes: g.1703.peg.3820

93. enoyl-[acyl-carrier-protein] reductase (NADH) (n-C16:1), EC 1.3.1.9
   H+ + NADH + trans-3-cis-9-palmitoleoyl-[acyl-carrier protein] => cis-hexadec-9-enoyl-[acyl-carrier protein] (n-C16:1) + NAD+  (cytosol)

94. enoyl-[acyl-carrier-protein] reductase (NADH) (n-C18:0), EC 1.3.1.9
   H+ + NADH + trans-octadec-2-enoyl-[acyl-carrier protein] => NAD+ + Octadecanoyl-ACP (n-C18:0ACP)  (cytosol)
   Genes: g.1703.peg.3820

95. enoyl-[acyl-carrier-protein] reductase (NADH) (n-C18:1), EC 1.3.1.9
   H+ + NADH + trans-3-cis-11-vacceoyl-[acyl-carrier protein] => NAD+ + cis-octadec-11-enoyl-[acyl-carrier protein] (n-C18:1)  (cytosol)

96. enoyl-[acyl-carrier-protein] reductase (NADH) (n-C4:0), EC 2.3.1.-
   But-2-enoyl-[acyl-carrier protein] + H+ + NADH => Butyryl-ACP (n-C4:0ACP) + NAD+  (cytosol)
   Genes: g.1703.peg.3820

97. 4-methyl-trans-pent-2-enoyl-ACPNAD+ oxidoreductase (A-specific)
   4-methyl-trans-pent-2-enoyl-ACP + H+ + NADH => 4-methyl-pentanoyl-ACP + NAD+  (cytosol)
   Genes: g.1703.peg.3820

98. enoyl-[acyl-carrier-protein] reductase (NADH) (n-C6:0), EC 2.3.1.-
   H+ + NADH + trans-Hex-2-enoyl-[acyl-carrier protein] => Hexanoyl-ACP (n-C6:0ACP) + NAD+  (cytosol)
   Genes: g.1703.peg.3820

99. 6-methyl-trans-hept-2-enoyl-ACPNAD+ oxidoreductase (A-specific)
   6-methyl-trans-hept-2-enoyl-ACP + H+ + NADH => 6-methyl-heptanoyl-ACP + NAD+  (cytosol)
   Genes: g.1703.peg.3820

100. enoyl-[acyl-carrier-protein] reductase (NADH) (n-C8:0), EC 2.3.1.-
   H+ + NADH + trans-Oct-2-enoyl-[acyl-carrier protein] => NAD+ + Octanoyl-ACP (n-C8:0ACP)  (cytosol)
   Genes: g.1703.peg.3820

101. 8-methyl-trans-non-2-enoyl-ACPNAD+ oxidoreductase (A-specific)
   8-methyl-trans-non-2-enoyl-ACP + H+ + NADH => 8-methyl-nonanoyl-ACP + NAD+  (cytosol)
   Genes: g.1703.peg.3820

102. 3-hydroxyacyl-CoA dehydratase (3-hydroxyisobutyryl-CoA), EC 4.2.1.17
   2-Methylprop-2-enoyl-CoA + H2O => (S)-3-Hydroxyisobutyryl-CoA  (cytosol)
   Genes: g.1703.peg.1910 or g.1703.peg.3191 or g.1703.peg.3575 or g.1703.peg.1008 or g.1703.peg.1659 or g.1703.peg.3232 or g.1703.peg.3735

103. 2-Methylprop-2-enoyl-CoA (2-Methylbut-2-enoyl-CoA)
   2-methylcrotonoyl-CoA(4-) + H2O <=> (2S,3S)-3-hydroxy-2-methylbutanoyl-CoA(4-)  (cytosol)
   Genes: g.1703.peg.1910 or g.1703.peg.3191 or g.1703.peg.3575 or g.1703.peg.1008 or g.1703.peg.1659 or g.1703.peg.3232 or g.1703.peg.3735

104. 3-hydroxyacyl-CoA dehydrogenase (2-Methylacetoacetyl-CoA), EC 1.1.1.178, 1.1.1.35
   (2S,3S)-3-hydroxy-2-methylbutanoyl-CoA(4-) + NAD+ <=> 2-methylacetoacetyl-CoA(4-) + H+ + NADH  (cytosol)
   Genes: ((g.1703.peg.1910 or g.1703.peg.3735 or g.1703.peg.3232 or g.1703.peg.1659 or g.1703.peg.1008 or g.1703.peg.3575 or g.1703.peg.3191) and unknown gene) or (g.1703.peg.1008 or g.1703.peg.3191 or g.1703.peg.3575 or g.1703.peg.3232 or g.1703.peg.3735 or g.1703.peg.1659 or g.1703.peg.1910)

105. fatty-acid--CoA ligase (tetradecanoate)
   ATP + CoA + tetradecanoate (n-C14:0) <=> AMP + Diphosphate + Tetradecanoyl-CoA (n-C14:0CoA)  (cytosol)
   Genes: g.1703.peg.2577 or g.1703.peg.2695 or g.1703.peg.2813 or g.1703.peg.4459

106. fatty-acid--CoA ligase (hexadecanoate), EC 6.2.1.3
   ATP + CoA + Hexadecanoate (n-C16:0) <=> AMP + Palmitoyl-CoA (n-C16:0CoA) + Diphosphate  (cytosol)
   Genes: g.1703.peg.2577 or g.1703.peg.2695 or g.1703.peg.4459 or g.1703.peg.2813

107. Fatty-Acid- Coenzyme A Ligase (Hexadecenoate)
   ATP + CoA + Hexadecenoate (n-C16:1) <=> AMP + Hexadecenoyl-CoA (n-C16:1CoA) + Diphosphate  (cytosol)
   Genes: g.1703.peg.2695 or g.1703.peg.2577 or g.1703.peg.2813 or g.1703.peg.4459

108. fatty-acid--CoA ligase (octadecanoate), EC 6.2.1.3
   ATP + CoA + octadecanoate (n-C18:0) <=> AMP + Diphosphate + Stearoyl-CoA (n-C18:0CoA)  (cytosol)
   Genes: g.1703.peg.2813 or g.1703.peg.4459 or g.1703.peg.2695 or g.1703.peg.2577

109. fatty-acid--CoA ligase (octadecenoate)
   ATP + CoA + octadecenoate (n-C18:1) <=> AMP + Octadecenoyl-CoA (n-C18:1CoA) + Diphosphate  (cytosol)
   Genes: g.1703.peg.2695 or g.1703.peg.2577 or g.1703.peg.4459 or g.1703.peg.2813

110. fatty-acid--CoA ligase (ANTEISO15)
   ATP + CoA + Fatty acid (Anteiso-C15:0) <=> fa4coa,Anteiso-C15:0 CoA Anteisopentadecanoyl-CoA + AMP + Diphosphate  (cytosol)
   Genes: g.1703.peg.2577 or g.1703.peg.2695 or g.1703.peg.2813 or g.1703.peg.4459

111. fatty-acid--CoA ligase (ANTEISO17)
   ATP + CoA + Fatty acid (Anteiso-C17:0) <=> fa12coa,Anteiso-C17:0 CoA Anteisoheptadecanoyl-CoA + AMP + Diphosphate  (cytosol)
   Genes: g.1703.peg.2577 or g.1703.peg.2695 or g.1703.peg.2813 or g.1703.peg.4459

112. fatty-acid--CoA ligase (ISO14)
   ATP + CoA + Fatty acid (Iso-C14:0) <=> AMP + fa1coa,Iso-C14:0 CoA Isotetradecanoyl-CoA + Diphosphate  (cytosol)
   Genes: g.1703.peg.2577 or g.1703.peg.2695 or g.1703.peg.2813 or g.1703.peg.4459

113. fatty-acid--CoA ligase (ISO15)
   ATP + CoA + Fatty acid (Iso-C15:0) <=> AMP + fa3coa,Iso-C15:0 CoA Isopentadecanoyl-CoA + Diphosphate  (cytosol)
   Genes: g.1703.peg.2577 or g.1703.peg.2695 or g.1703.peg.4459 or g.1703.peg.2813

114. fatty-acid--CoA ligase (ISO16)
   ATP + CoA + Fatty acid (iso-C16:0) <=> AMP + fa6coa,Iso-C16:0 CoA Isohexadecanoyl-CoA + Diphosphate  (cytosol)
   Genes: g.1703.peg.4459 or g.1703.peg.2813 or g.1703.peg.2577 or g.1703.peg.2695

115. fatty-acid--CoA ligase (ISO17)
   ATP + CoA + Fatty acid (Iso-C17:0) <=> AMP + fa11coa, Iso-C17:0 CoA Isoheptadecanoyl-CoA + Diphosphate  (cytosol)
   Genes: g.1703.peg.2813 or g.1703.peg.4459 or g.1703.peg.2695 or g.1703.peg.2577

116. 3-hydroxyacyl-CoA dehydrogenase (acetoacetyl-CoA), EC 1.1.1.35
   Acetoacetyl-CoA + H+ + NADH <=> (S)-3-hydroxybutanoyl-CoA(4-) + NAD+  (cytosol)
   Genes: ((g.1703.peg.1910 or g.1703.peg.3735 or g.1703.peg.3232 or g.1703.peg.1659 or g.1703.peg.1008 or g.1703.peg.3575 or g.1703.peg.3191) and unknown gene) or (g.1703.peg.3191 or g.1703.peg.3575 or g.1703.peg.1008 or g.1703.peg.1659 or g.1703.peg.3232 or g.1703.peg.3735 or g.1703.peg.1910)

117. 3-hydroxyacyl-CoA dehydratase (3-hydroxybutanoyl-CoA), EC 4.2.1.150, 4.2.1.17, 4.2.1.55
   (S)-3-hydroxybutanoyl-CoA(4-) <=> crotonoyl-CoA(4-) + H2O  (cytosol)
   Genes: g.1703.peg.1659 or g.1703.peg.3735 or g.1703.peg.3232 or g.1703.peg.3575 or g.1703.peg.3191 or g.1703.peg.1008 or g.1703.peg.1910

118. 3-hydroxyacyl-CoA dehydrogenase (3-oxohexanoyl-CoA), EC 1.1.1.211, 1.1.1.35
   3-Oxohexanoyl-CoA + H+ + NADH <=> (S)-3-Hydroxyhexanoyl-CoA + NAD+  (cytosol)
   Genes: (unknown gene and (g.1703.peg.1008 or g.1703.peg.3575 or g.1703.peg.3191 or g.1703.peg.3735 or g.1703.peg.3232 or g.1703.peg.1659 or g.1703.peg.1910)) or (g.1703.peg.1910 or g.1703.peg.3191 or g.1703.peg.3575 or g.1703.peg.1008 or g.1703.peg.1659 or g.1703.peg.3735 or g.1703.peg.3232)

119. 3-hydroxyacyl-CoA dehydrogenase (3-oxooctanoyl-CoA), EC 1.1.1.211, 1.1.1.35
   3-Oxooctanoyl-CoA + H+ + NADH <=> (S)-3-Hydroxyoctanoyl-CoA + NAD+  (cytosol)
   Genes: ((g.1703.peg.3232 or g.1703.peg.3735 or g.1703.peg.1659 or g.1703.peg.1008 or g.1703.peg.3191 or g.1703.peg.3575 or g.1703.peg.1910) and unknown gene) or (g.1703.peg.1659 or g.1703.peg.3735 or g.1703.peg.3232 or g.1703.peg.3191 or g.1703.peg.3575 or g.1703.peg.1008 or g.1703.peg.1910)

120. 3-hydroxyacyl-CoA dehydratase (3-hydroxyoctanoyl-CoA), EC 4.2.1.17, 4.2.1.74
   (S)-3-Hydroxyoctanoyl-CoA <=> H2O + trans-Oct-2-enoyl-CoA  (cytosol)
   Genes: g.1703.peg.3735 or g.1703.peg.3232 or g.1703.peg.1659 or g.1703.peg.1008 or g.1703.peg.3575 or g.1703.peg.3191 or g.1703.peg.1910

121. acyl-CoA dehydrogenase (octanoyl-CoA), reversed
   H+ + NADH + trans-Oct-2-enoyl-CoA => NAD+ + Octanoyl-CoA (n-C8:0CoA)  (cytosol)
   Genes: g.1703.peg.759

122. 3-hydroxyacyl-CoA dehydrogenase (3-oxodecanoyl-CoA), EC 1.1.1.211, 1.1.1.35
   3-Oxodecanoyl-CoA + H+ + NADH <=> (S)-3-Hydroxydecanoyl-CoA + NAD+  (cytosol)
   Genes: ((g.1703.peg.1910 or g.1703.peg.3575 or g.1703.peg.3191 or g.1703.peg.1008 or g.1703.peg.1659 or g.1703.peg.3232 or g.1703.peg.3735) and unknown gene) or (g.1703.peg.1910 or g.1703.peg.3735 or g.1703.peg.3232 or g.1703.peg.1659 or g.1703.peg.1008 or g.1703.peg.3575 or g.1703.peg.3191)

123. 3-hydroxyacyl-CoA dehydratase (3-hydroxydecanoyl-CoA), EC 4.2.1.17, 4.2.1.74
   (S)-3-Hydroxydecanoyl-CoA <=> trans-Dec-2-enoyl-CoA + H2O  (cytosol)
   Genes: g.1703.peg.1910 or g.1703.peg.3232 or g.1703.peg.3735 or g.1703.peg.1659 or g.1703.peg.1008 or g.1703.peg.3191 or g.1703.peg.3575

124. acyl-CoA dehydrogenase (decanoyl-CoA), reversed
   trans-Dec-2-enoyl-CoA + H+ + NADH => Decanoyl-CoA (n-C10:0CoA) + NAD+  (cytosol)
   Genes: g.1703.peg.759

125. 3-hydroxyacyl-CoA dehydrogenase (3-oxododecanoyl-CoA), EC 1.1.1.211, 1.1.1.35
   3-Oxododecanoyl-CoA + H+ + NADH <=> (S)-3-Hydroxydodecanoyl-CoA + NAD+  (cytosol)
   Genes: ((g.1703.peg.1659 or g.1703.peg.3232 or g.1703.peg.3735 or g.1703.peg.3575 or g.1703.peg.3191 or g.1703.peg.1008 or g.1703.peg.1910) and unknown gene) or (g.1703.peg.1659 or g.1703.peg.3232 or g.1703.peg.3735 or g.1703.peg.3575 or g.1703.peg.3191 or g.1703.peg.1008 or g.1703.peg.1910)

126. 3-hydroxyacyl-CoA dehydratase (3-hydroxydodecanoyl-CoA), EC 4.2.1.17, 4.2.1.74
   (S)-3-Hydroxydodecanoyl-CoA <=> trans-Dodec-2-enoyl-CoA + H2O  (cytosol)
   Genes: g.1703.peg.3575 or g.1703.peg.3191 or g.1703.peg.1008 or g.1703.peg.1659 or g.1703.peg.3735 or g.1703.peg.3232 or g.1703.peg.1910

127. acyl-CoA dehydrogenase (dodecanoyl-CoA), reversed
   trans-Dodec-2-enoyl-CoA + H+ + NADH => Dodecanoyl-CoA (n-C12:0CoA) + NAD+  (cytosol)
   Genes: g.1703.peg.759

128. 3-hydroxyacyl-CoA dehydrogenase (3-oxotetradecanoyl-CoA), EC 1.1.1.211, 1.1.1.35
   3-Oxotetradecanoyl-CoA + H+ + NADH <=> (S)-3-Hydroxytetradecanoyl-CoA + NAD+  (cytosol)
   Genes: ((g.1703.peg.1910 or g.1703.peg.3735 or g.1703.peg.3232 or g.1703.peg.1659 or g.1703.peg.1008 or g.1703.peg.3575 or g.1703.peg.3191) and unknown gene) or (g.1703.peg.3575 or g.1703.peg.3191 or g.1703.peg.1008 or g.1703.peg.1659 or g.1703.peg.3232 or g.1703.peg.3735 or g.1703.peg.1910)

129. 3-hydroxyacyl-CoA dehydratase (3-hydroxytetradecanoyl-CoA), EC 4.2.1.17, 4.2.1.74
   (S)-3-Hydroxytetradecanoyl-CoA <=> H2O + trans-Tetradec-2-enoyl-CoA  (cytosol)
   Genes: g.1703.peg.1910 or g.1703.peg.1008 or g.1703.peg.3191 or g.1703.peg.3575 or g.1703.peg.3232 or g.1703.peg.3735 or g.1703.peg.1659

130. acyl-CoA dehydrogenase (tetradecanoyl-CoA), reversed
   H+ + NADH + trans-Tetradec-2-enoyl-CoA => NAD+ + Tetradecanoyl-CoA (n-C14:0CoA)  (cytosol)
   Genes: g.1703.peg.759

131. 3-hydroxyacyl-CoA dehydrogenase (3-oxohexadecanoyl-CoA), EC 1.1.1.211, 1.1.1.35
   3-oxopalmitoyl-CoA(4-) + H+ + NADH <=> (S)-3-Hydroxyhexadecanoyl-CoA + NAD+  (cytosol)
   Genes: ((g.1703.peg.1659 or g.1703.peg.3735 or g.1703.peg.3232 or g.1703.peg.3191 or g.1703.peg.3575 or g.1703.peg.1008 or g.1703.peg.1910) and unknown gene) or (g.1703.peg.3575 or g.1703.peg.3191 or g.1703.peg.1008 or g.1703.peg.1659 or g.1703.peg.3735 or g.1703.peg.3232 or g.1703.peg.1910)

132. 3-hydroxyacyl-CoA dehydratase (3-hydroxyhexadecanoyl-CoA), EC 4.2.1.17, 4.2.1.74
   (S)-3-Hydroxyhexadecanoyl-CoA <=> H2O + trans-Hexadec-2-enoyl-CoA  (cytosol)
   Genes: g.1703.peg.1910 or g.1703.peg.3575 or g.1703.peg.3191 or g.1703.peg.1008 or g.1703.peg.1659 or g.1703.peg.3735 or g.1703.peg.3232

133. acyl-CoA dehydrogenase (hexadecanoyl-CoA), irreversible
   H+ + trans-Hexadec-2-enoyl-CoA + NADH => NAD+ + Palmitoyl-CoA (n-C16:0CoA)  (cytosol)
   Genes: g.1703.peg.759

134. 3-hydroxyadipyl-CoA dehydrogenase (NADH), EC 1.1.1.157, 1.1.1.35
   (3S)-3-Hydroxyadipyl-CoA + NAD+ => H+ + NADH + 3-Oxoadipyl-CoA  (cytosol)
   Genes: (unknown gene and (g.1703.peg.1910 or g.1703.peg.3735 or g.1703.peg.3232 or g.1703.peg.1659 or g.1703.peg.1008 or g.1703.peg.3575 or g.1703.peg.3191)) or (g.1703.peg.3735 or g.1703.peg.3232 or g.1703.peg.1659 or g.1703.peg.1008 or g.1703.peg.3191 or g.1703.peg.3575 or g.1703.peg.1910)